2702.329 (emmamglass/bacterialvaginosis_interactions): Carbon fixation in photosynthetic organisms
Organism: Gardnerella vaginalis
3 reactions and 4 genes.
The model file names no subsystems; reactions are grouped by the subsystem or pathway that their identifiers have in BiGG, VMH, KEGG or MetaCyc, so a group may be only a fragment of its pathway.
The model names genes by KEGG entries, such as gvh:HMPREF9231_0780. These are probably homologs, not this organism's own genes.

reaction | equation | compartment | EC | gene rule | PMID
Transketolase, Putative | D-fructose-6-phosphate + Glyceraldehyde3-phosphate ⇌ D-Erythrose4-phosphate + D-Xylulose5-phosphate | cytosol | 2.2.1.1 | gvh:HMPREF9231_0780 or apv:Apar_0129 | -
Sedoheptulose 1,7-Bisphosphate D-Glyceraldehyde-3-Phosphate-Lyase | Glycerone-phosphate + D-Erythrose4-phosphate ⇌ Sedoheptulose 1,7-bisphosphate | cytosol | 4.1.2.-, 4.1.2.13 | gvh:HMPREF9231_1338 | -
D-fructose-6-phosphate D-erythrose-4-phosphate-lyase (adding phosphate, acetyl-phosphate-forming) | 6-O-phosphonato-beta-D-fructofuranose + Phosphate → H2O + Acetylphosphate + D-Erythrose4-phosphate | cytosol | 4.1.2.22 | gvg:HMPREF0421_20576 | -

Genes: gvh:HMPREF9231_0780, apv:Apar_0129, gvh:HMPREF9231_1338, gvg:HMPREF0421_20576